Valine, leucine and isoleucine degradation in [Eubacterium] sp. CAG:251 / [Clostridium] sp. A254.MGS-251 (metagenomic species pangenome msp_0277)
Subsystem of Gut microbiome atlas model msp_0277, a genome-scale metabolic model of [Eubacterium] sp. CAG:251 / [Clostridium] sp. A254.MGS-251 (metagenomic species pangenome msp_0277). It holds 7 reactions.
The model file names no subsystems; reactions are grouped by the subsystem or pathway that their identifiers have in BiGG, VMH, KEGG or MetaCyc, so a group may be only a fragment of its pathway.

- 2-Oxoglutarate + L-Leucine <-> L-Glutamate + 4MOP in the cytosol. L-Leucine:2-oxoglutarate aminotransferase (EC 2.6.1.42, 2.6.1.6, 2.6.1.67), no gene assigned.
- 2-Oxoglutarate + L-Valine <-> L-Glutamate + 3-Methyl-2-oxobutanoate in the cytosol. L-Valine:2-oxoglutarate aminotransferase (EC 2.6.1.42, 2.6.1.6), no gene assigned.
- 2-Oxoglutarate + L-Isoleucine <-> L-Glutamate + 3MOP in the cytosol. L-Isoleucine:2-oxoglutarate aminotransferase (EC 2.6.1.42), no gene assigned.
- ATP + Propionyl-CoA + H2CO3 -> ADP + Phosphate + H+ + D-methylmalonyl-CoA in the cytosol. Propanoyl-CoA:carbon-dioxide ligase (ADP-forming) (EC 6.4.1.3), no gene assigned.
- H2O + NAD + 3-Oxo-2-methylpropanoate -> NADH + 2 H+ + Methylmalonate in the cytosol. (S)-Methylmalonate semialdehyde:NAD+ oxidoreductase (EC 1.2.1.3), no gene assigned.
- FADH2 + Dimethylacryloyl-CoA -> FAD + Isovaleryl-CoA in the cytosol. 3-Methylbutanoyl-CoA:(acceptor) 2,3-oxidoreductase (EC 1.3.99.3, 1.3.99.10), no gene assigned.
- ATP + H2CO3 + Dimethylacryloyl-CoA <-> ADP + Phosphate + H+ + 3-Methylglutaconyl-CoA in the cytosol. 3-Methylcrotonoyl-CoA:carbon-dioxide ligase (ADP-forming) (EC 6.4.1.4), no gene assigned.